Cardiolipin Biosynthesis CL(18:4(6Z,9Z,12Z,15Z)/16:1(9Z)/16:0/18:4(6Z,9Z,12Z,15Z)) (SMP0297352)

Organism: Mus musculus
Category: Metabolite Pathway / Metabolic

Summary:
Cardiolipin (CL) is an important component of the inner mitochondrial membrane where it constitutes about 20% of the total lipid composition. It is essential for the optimal function of numerous enzymes that are involved in mitochondrial energy metabolism (Wikipedia). Cardiolipin biosynthesis occurs mainly in the mitochondria, but there also exists an alternative synthesis route for CDP-diacylglycerol that takes place in the endoplasmic reticulum. This second route may supplement this pathway. All membrane-localized enzymes are coloured dark green in the image. First, dihydroxyacetone phosphate (or glycerone phosphate) from glycolysis is used by the cytosolic enzyme glycerol-3-phosphate dehydrogenase [NAD(+)] to synthesize sn-glycerol 3-phosphate. Second, the mitochondrial outer membrane enzyme glycerol-3-phosphate acyltransferase esterifies an acyl-group to the sn-1 position of sn-glycerol 3-phosphate to form 1-acyl-sn-glycerol 3-phosphate (lysophosphatidic acid or LPA). Third, the enzyme 1-acyl-sn-glycerol-3-phosphate acyltransferase converts LPA into phosphatidic acid (PA or 1,2-diacyl-sn-glycerol 3-phosphate) by esterifying an acyl-group to the sn-2 position of the glycerol backbone. PA is then transferred to the inner mitochondrial membrane to continue cardiolipin synthesis. Fourth, magnesium-dependent phosphatidate cytidylyltransferase catalyzes the conversion of PA into CDP-diacylglycerol. Fifth, CDP-diacylglycerol--glycerol-3-phosphate 3-phosphatidyltransferase synthesizes phosphatidylglycerophosphate (PGP). Sixth, phosphatidylglycerophosphatase and protein-tyrosine phosphatase dephosphorylates PGP to form phosphatidylglycerol (PG). Last, cardiolipin synthase catalyzes the synthesis of cardiolipin by transferring a phosphatidyl group from a second CDP-diacylglycerol to PG. It requires a divalent metal cation cofactor.

References:
PMID 3027100, PMID 3755721, PMID 3015943, PMID 1721057, PMID 16682971, PMID 16141072